One subsystem of Path2Models BMID000000142593, a genome-scale metabolic model of Brucella melitensis NI: 19 reactions and 22 genes.
The model assigns no subsystems; reactions are grouped by the KEGG pathway of their KEGG reaction, so a group may be only a fragment of its pathway. Arrows are two-way because the pipeline did not curate directions.

reaction | equation | compartment | EC | gene rule | PMID
Acetyl-CoA:acetyl-CoA C-acetyltransferase | CoA + acetoacetyl-CoA(4-) <=> 2 acetyl-CoA(4-) | intracellular | 2.3.1.16, 2.3.1.9 | BMNI_I1696 or BMNI_II0416 or BMNI_II0741 | -
3-Oxopropanoate:NAD+ oxidoreductase (decarboxylating, CoA-acetylating) | CoA + 3-oxopropanoate + NAD(+) <=> NADH(2-) + CO(2) + acetyl-CoA(4-) | intracellular | 1.2.1.-, 1.2.1.18, 1.2.1.27 | BMNI_I1752 | -
3-Oxopropanoate:NADP+ oxidoreductase (decarboxylating, CoA-acetylating) | CO(2) + acetyl-CoA(4-) + NADPH <=> CoA + 3-oxopropanoate + NADP(+) | intracellular | 1.2.1.-, 1.2.1.18 | BMNI_I1752 | -
L-Alanine:3-oxopropanoate aminotransferase | 3-oxopropanoate + L-alanine zwitterion <=> beta-alanine zwitterion + pyruvate | intracellular | 2.6.1.18 | BMNI_II0863 | -
beta-alanine:2-oxoglutarate aminotransferase | 3-oxopropanoate + L-glutamate <=> beta-alanine zwitterion + 2-oxoglutarate | intracellular | 2.6.1.19, 2.6.1.55 | BMNI_II0863 | -
3-oxopropanoate:NADP+ oxidoreductase (CoA-malonylating) | H(+) + malonyl-CoA(5-) + NADPH <=> CoA + 3-oxopropanoate + NADP(+) | intracellular | 1.2.1.-, 1.2.1.18, 1.2.1.75 | BMNI_I1752 | -
Acetyl-CoA:carbon-dioxide ligase (ADP-forming) | H(+) + malonyl-CoA(5-) + ADP + phosphate <=> acetyl-CoA(4-) + ATP + bicarbonate | intracellular | 6.4.1.2 | BMNI_I0893 or BMNI_I0894 or BMNI_I1931 or BMNI_I2005 | -
Propanoyl-CoA:carbon-dioxide ligase (ADP-forming) | H(+) + (S)-methylmalonyl-CoA(5-) + ADP + phosphate <=> ATP + bicarbonate + propionyl-CoA(4-) | intracellular | 6.4.1.3 | BMNI_I1155 or BMNI_I1156 | -
(S)-Methylmalonate semialdehyde:NAD+ oxidoreductase (CoA-propanoylating) | CoA + NAD(+) + (S)-methylmalonate semialdehyde <=> NADH(2-) + CO(2) + propionyl-CoA(4-) | intracellular | 1.2.1.27 | BMNI_I1752 | -
3-Oxopropanoate:NAD+ oxidoreductase (decarboxylating, CoA-acetylating) | H(+) + NADH(2-) + (R)-methylmalonyl-CoA(5-) <=> CoA + NAD(+) + (S)-methylmalonate semialdehyde | intracellular | 1.2.1.18 | BMNI_I1752 | -
Propionyladenylate:CoA propionyltransferase | H(+) + AMP + propionyl-CoA(4-) <=> CoA + propanoyl-AMP(1-) | intracellular | 6.2.1.1, 6.2.1.17 | BMNI_I1663 or BMNI_I1733 or BMNI_II0418 | -
ATP:propanoate adenylyltransferase | H(+) + ATP + propionate <=> diphosphate(3-) + propanoyl-AMP(1-) | intracellular | 2.8.3.1, 6.2.1.1, 6.2.1.17 | BMNI_I1663 or BMNI_I1733 or BMNI_II0418 | -
3-Hydroxypropionyl-CoA hydro-lyase | H2O + acryloyl-CoA(4-) <=> 3-hydroxypropanoyl-CoA(4-) | intracellular | 4.2.1.116, 4.2.1.17 | BMNI_I2081 or BMNI_II0740 | -
glycerone-phosphate phosphate-lyase (methylglyoxal-forming) | methylglyoxal + phosphate <=> glycerone phosphate | intracellular | 4.2.3.3 | BMNI_II0989 | -
ATP:propanoate phosphotransferase | ATP + propionate <=> propanoyl phosphate + ADP | intracellular | 2.7.2.1, 2.7.2.15 | BMNI_II0350 | -
Succinate:CoA ligase (ADP-forming) | ADP + phosphate + succinyl-CoA(5-) <=> CoA + succinate(2-) + ATP | intracellular | 6.2.1.4, 6.2.1.5 | BMNI_I1831 or BMNI_I1832 | -
Succinate:CoA ligase (GDP-forming) | H(+) + CoA + succinate(2-) + GTP <=> GDP(2-) + phosphate + succinyl-CoA(5-) | intracellular | 6.2.1.4 | BMNI_I1831 or BMNI_I1832 | -
(R)-Methylmalonyl-CoA CoA-carbonylmutase | succinyl-CoA(5-) <=> (R)-methylmalonyl-CoA(5-) | intracellular | 5.4.99.2 | BMNI_I1157 | -
Methylmalonyl-CoA epimerase | (R)-methylmalonyl-CoA(5-) <=> (S)-methylmalonyl-CoA(5-) | intracellular | 5.1.99.1 | BMNI_I0810 | -

Genes: BMNI_I1831, BMNI_I1832, BMNI_I1696, BMNI_II0416, BMNI_II0741, BMNI_I1157, BMNI_I0810, BMNI_I1155, BMNI_I1156, BMNI_I1752, BMNI_I2081, BMNI_II0740, BMNI_II0863, BMNI_II0989, BMNI_I0893, BMNI_I0894, BMNI_I1931, BMNI_I2005, BMNI_I1663, BMNI_I1733, BMNI_II0418, BMNI_II0350

Subsystem: Propanoate metabolism